2572075.3 (emmamglass/Bacterial_Pathogens_GENRE_Database): Glyoxylate and dicarboxylate metabolism
Organism: Campylobacter jejuni
8 reactions and 19 genes.
The model file names no subsystems; reactions are grouped by the subsystem or pathway that their identifiers have in BiGG, VMH, KEGG or MetaCyc, so a group may be only a fragment of its pathway.
Gene identifiers with a prefix, such as cjb:BN148_1301, appear to be sequence matches in KEGG and can belong to other species.

1. (2S)-ethylmalonyl-CoA epimerase, EC 5.1.99.1
   Ethylmalonyl-CoA ⇌ (2R)-ethylmalonyl-CoA  (cytosol)
   Genes: cjb:BN148_1301

2. Phosphoglycolate Phosphatase, Glyoxysomal, EC 3.1.3.18
   2-Phosphoglycolate + H2O → Phosphate + Glycolate  (cytosol)
   Genes: cje:Cj1477c or cjl:PJ17_06300

3. (S)-2-Hydroxy-Acid Oxidase, EC 1.1.3.15
   Glycolate + O2 → H2O2 + Glyoxalate  (cytosol)
   Genes: cjp:A911_04780 or ftq:RO31_1351 or dao:Desac_0637 or cji:CJSA_1151 or dhd:Dhaf_0706

4. Glycolate dehydrogenase (NAD), EC 1.1.1.26, 1.1.1.29, 1.1.99.14
   NAD + Glycolate ⇌ NADH + Glyoxalate + H+  (cytosol)
   Genes: cjer:H730_02425

5. Glycolaldehyde Dehydrogenase, EC 1.2.1.21
   H2O + NAD + Glycolaldehyde → NADH + 2 H+ + Glycolate  (cytosol)
   Genes: cjs:CJS3_0481 or cjb:BN148_0490

6. CAT, EC 1.11.1.21, 1.11.1.6
   2 H2O2 → 2 H2O + O2  (cytosol)
   Genes: cju:C8J_1303

7. Formyltetrahydrofolate Hydrolase, EC 3.5.1.10
   H2O + 10-Formyltetrahydrofolate ⇌ Formate + H+ + Tetrahydrofolate  (cytosol)
   Genes: cje:Cj0790

8. Nad+ Oxidoreductase, EC 1.17.1.9, 1.2.1.2
   NAD + Formate → NADH + CO2  (cytosol)
   Genes: ars:ADJ73_15355 or cje:Cj1510c or chyo:CHH_1521 or cjj:CJJ81176_1504 or cjz:M635_03250 or cje:Cj1509c

Genes: cjp:A911_04780, ftq:RO31_1351, dao:Desac_0637, cji:CJSA_1151, dhd:Dhaf_0706, ars:ADJ73_15355, cje:Cj1510c, chyo:CHH_1521, cjj:CJJ81176_1504, cjz:M635_03250, cje:Cj1509c, cjb:BN148_1301, cje:Cj1477c, cjl:PJ17_06300, cjs:CJS3_0481, cjb:BN148_0490, cjer:H730_02425, cju:C8J_1303, cje:Cj0790